One subsystem of Fusarium_graminearum_carvefungi_after_stoichiometry_correction (JorgeAEP/JorgeEspejel_MasterThesis), a genome-scale metabolic model of Fusarium graminearum: 7 reactions and 6 genes.
The model file names no subsystems; reactions are grouped by the subsystem or pathway that their identifiers have in BiGG, VMH, KEGG or MetaCyc, so a group may be only a fragment of its pathway.

reaction | equation | compartment | EC | gene rule | PMID
N6-(L-1.3-Dicarboxypropyl)-L-lysine:NADP+ oxidoreductase (1.5.1.10) | L-2-aminoadipate 6-semialdehyde + L-glutamate + H+ + NADPH(4-) → H2O + NADP(3-) + L-saccharopinate | cytosol | 1.5.1.10 | XP_011316003.1 | -
N6-(L-1.3-Dicarboxypropyl)-L-lysine:NAD+ oxidoreductase (L-lysine-forming) (1.5.1.7) | H2O + NAD(1-) + L-saccharopinate → 2-oxoglutarate + H+ + L-lysinium + NADH(2-) | cytosol | 1.5.1.7 | XP_011325453.1 | -
acetyl-CoA:2-oxoglutarate C-acetyltransferase (thioester-hydrolysing. carboxymethyl forming) (2.3.3.14) | acetyl-CoA(4-) + 2-oxoglutarate + H2O → coenzyme A(4-) + H+ + (2R)-homocitrate(3-) | cytosol | 2.3.3.14 | XP_011321665.1 | -
L-2-aminoadipate:2-oxoglutarate aminotransferase (2.6.1.39) | 2-oxoadipate(2-) + L-glutamate ⇌ L-2-aminoadipate(1-) + 2-oxoglutarate | cytosol | 2.6.1.39 | FGSG_07188 | -
(R)-2-hydroxybutane-1,2,4-tricarboxylate hydro-lyase (4.2.1.114|4.2.1.-) | (2R)-homocitrate(3-) → but-1-ene-1,2,4-tricarboxylate + H2O | mitochondrion | 4.2.1.114, 4.2.1.- | - | -
Homoisocitrate hydro-lyase (4.2.1.36|4.2.1.114) | but-1-ene-1,2,4-tricarboxylate + H2O → (-)-homoisocitrate(3-) | mitochondrion | 4.2.1.36, 4.2.1.114 | XP_011325425.1 | -
(1R.2S)-1-hydroxybutane-1.2.4-tricarboxylate:NAD+ oxidoreductase (decarboxylating);homoisocitrate:NAD+ oxidoreductase (decarboxylating) (1.1.1.87|1.1.1.286) | (-)-homoisocitrate(3-) + NAD(1-) ⇌ 2-oxoadipate(2-) + CO2 + NADH(2-) | mitochondrion | 1.1.1.87, 1.1.1.286 | XP_011317188.1 | -

Subsystem: Lysine biosynthesis